AGORA2 Escherichia coli KTE17: ROS detoxification
Organism: Escherichia coli KTE17
3 reactions and 8 genes.

- 2 proton + 2 superoxide → Hydrogen peroxide + O2 in the cytosol. Superoxide Dismutase (EC 1.15.1.1), encoded by WE1_RS00805 or (WE1_RS12385 or WP_000007283.1) or WE1_RS12430 or WP_001298528.1. KEGG R00275; MetaNetX MNXR104498.
- Hydrogen peroxide + Reduced thioredoxin → 2 Water + Oxidized thioredoxin in the cytosol. hydrogen peroxide reductase (thioredoxin) (EC 1.11.1.7), encoded by WE1_RS01540. MetaNetX MNXR84323.
- 2 Hydrogen peroxide → 2 Water + O2 in the cytosol. Hydrogen-Peroxide:Hydrogen-Peroxide Oxidoreductase Ec:1.11.1.6, encoded by (WE1_RS00630 or WE1_RS12020) or (WE1_RS12020 or WE1_RS00630). MetaNetX MNXR1045.